Lactobacillus salivarius CECT 5713 (Tjmoutinho/Lactobacillus): Fructose and mannose metabolism
Organism: Ligilactobacillus salivarius CECT 5713
10 reactions and 12 genes.
The model file names no subsystems; reactions are grouped by the subsystem or pathway that their identifiers have in BiGG, VMH, KEGG or MetaCyc, so a group may be only a fragment of its pathway.

1. D-sorbitol-6-phosphate:NAD 2-oxidoreductase, EC 1.1.1.140
   NAD + Sorbitol 6-phosphate <=> NADH + H+ + D-fructose-6-phosphate  (cytosol)
   Genes: 712961_._3_._peg_._1948 or 712961_._3_._peg_._1948

2. ATP:6-deoxy-L-galactose 1-phosphotransferase, EC 2.7.1.52
   ATP + L-Fucose <=> ADP + H+ + L-Fucose 1-phosphate  (cytosol)
   Genes: 712961_._3_._peg_._1659

3. ATP:D-fructose 1-phosphotransferase, EC 2.7.1.3
   ATP + D-Fructose <=> ADP + H+ + D-fructose-1-phosphate  (cytosol)
   Genes: 712961_._3_._peg_._1327

4. ATP:D-fructose-1-phosphate 6-phosphotransferase, EC 2.7.1.56
   ATP + D-fructose-1-phosphate <=> ADP + H+ + D-fructose-1,6-bisphosphate  (cytosol)
   Genes: 712961_._3_._peg_._1659 or 712961_._3_._peg_._88

5. D-Fructose 1-phosphate D-glyceraldehyde-3-phosphate-lyase, EC 4.1.2.13
   D-fructose-1-phosphate <=> Glycerone-phosphate + D-Glyceraldehyde  (cytosol)
   Genes: 712961_._3_._peg_._116

6. L-Rhamnulose-1-phosphate lactaldehyde-lyase, EC 4.1.2.19
   L-Rhamnulose 1-phosphate <=> Glycerone-phosphate + L-Lactaldehyde  (cytosol)
   Genes: 712961_._3_._peg_._2022 or (712961_._3_._peg_._1286 or 712961_._3_._peg_._2007)

7. ATP:D-glyceraldehyde 3-phosphotransferase, EC 2.7.1.28
   ATP + D-Glyceraldehyde <=> ADP + H+ + Glyceraldehyde3-phosphate  (cytosol)
   Genes: 712961_._3_._peg_._1530

8. L-Rhamnose ketol-isomerase, EC 5.3.1.14
   L-Rhamnose <=> L-Rhamnulose  (cytosol)
   Genes: 712961_._3_._peg_._2021 or 712961_._3_._peg_._2021

9. ATP:L-rhamnulose 1-phosphotransferase, EC 2.7.1.5
   ATP + L-Rhamnulose <=> ADP + H+ + L-Rhamnulose 1-phosphate  (cytosol)
   Genes: 712961_._3_._peg_._2019

10. D-Mannose 6-phosphate 1,6-phosphomutase, EC 5.4.2.8
   D-mannose-6-phosphate <=> D-Mannose1-phosphate  (cytosol)
   Genes: 712961_._3_._peg_._917